SRR9220169.asm1 (Gibbons-Lab/2021_microbiome_course_data): ATP-driven transport
Organism: an organism or community that the file does not name
11 reactions and 14 genes.
The model file names no subsystems; reactions are grouped by the subsystem or pathway that their identifiers have in BiGG, VMH, KEGG or MetaCyc, so a group may be only a fragment of its pathway.

reaction | equation | compartment | EC | gene rule | PMID
ARGabc: L-arginine transport via ABC system | L-Arginine [extracellular space] + ATP [cytosol] + H2O [cytosol] -> ADP [cytosol] + L-Arginine [cytosol] + H+ [cytosol] + Phosphate [cytosol] | several | 3.6.3.21 | k141_13_32 or k141_17_11 or k141_37_77 or k141_37_78 or k141_48_147 or (k141_13_31 and k141_13_32 and k141_13_33) or (k141_13_32 and k141_17_11 and k141_9_188) | -
ASNabc: L-asparagine transport via ABC system | L-Asparagine [extracellular space] + ATP [cytosol] + H2O [cytosol] -> ADP [cytosol] + L-Asparagine [cytosol] + H+ [cytosol] + Phosphate [cytosol] | several | - | k141_13_32 or k141_17_11 or k141_37_77 or k141_37_78 or k141_48_147 | -
GLYabc: Glycine transport via ABC system | ATP [cytosol] + Glycine [extracellular space] + H2O [cytosol] -> ADP [cytosol] + Glycine [cytosol] + H+ [cytosol] + Phosphate [cytosol] | several | - | k141_13_32 or k141_17_11 or k141_37_77 or k141_37_78 or k141_48_147 | -
LYSabc: L-lysine transport via ABC system | ATP [cytosol] + H2O [cytosol] + L-Lysine [extracellular space] -> ADP [cytosol] + H+ [cytosol] + L-Lysine [cytosol] + Phosphate [cytosol] | several | 3.6.3.21 | k141_13_32 or k141_17_11 or k141_37_76 or k141_37_77 or k141_37_78 or k141_48_147 | -
NAabc | ATP [cytosol] + H2O [cytosol] + Sodium [extracellular space] -> ADP [cytosol] + H+ [cytosol] + Sodium [cytosol] + Phosphate [cytosol] | several | - | k141_36_130 or k141_57_16 | -
NO3abc | ATP [cytosol] + H2O [cytosol] + Nitrate [extracellular space] -> ADP [cytosol] + H+ [cytosol] + Nitrate [cytosol] + Phosphate [cytosol] | several | - | k141_29_236 | -
PHEabc | ATP [cytosol] + H2O [cytosol] + L-Phenylalanine [extracellular space] -> ADP [cytosol] + H+ [cytosol] + L-Phenylalanine [cytosol] + Phosphate [cytosol] | several | - | k141_13_32 or k141_17_11 or k141_37_77 or k141_37_78 or k141_48_147 | -
SERabc: L-serine transport via ABC system | ATP [cytosol] + H2O [cytosol] + L-Serine [extracellular space] -> ADP [cytosol] + H+ [cytosol] + Phosphate [cytosol] + L-Serine [cytosol] | several | - | k141_13_32 or k141_17_11 or k141_37_77 or k141_37_78 or k141_48_147 | -
THRabc: L-threonine transport via ABC system | ATP [cytosol] + H2O [cytosol] + L-Threonine [extracellular space] -> ADP [cytosol] + H+ [cytosol] + Phosphate [cytosol] + L-Threonine [cytosol] | several | - | k141_13_32 or k141_17_11 or k141_37_77 or k141_37_78 or k141_48_147 or (k141_0_94 and k141_25_19) | -
TRPabc | ATP [cytosol] + H2O [cytosol] + L-Tryptophan [extracellular space] -> ADP [cytosol] + H+ [cytosol] + Phosphate [cytosol] + L-Tryptophan [cytosol] | several | - | k141_13_32 or k141_17_11 or k141_37_77 or k141_37_78 or k141_48_147 | -
TYRabc | ATP [cytosol] + H2O [cytosol] + L-Tyrosine [extracellular space] -> ADP [cytosol] + H+ [cytosol] + Phosphate [cytosol] + L-Tyrosine [cytosol] | several | - | k141_13_32 or k141_17_11 or k141_37_77 or k141_37_78 or k141_48_147 | -

Genes: k141_13_32, k141_17_11, k141_37_77, k141_37_78, k141_48_147, k141_13_31, k141_13_33, k141_9_188, k141_37_76, k141_36_130, k141_57_16, k141_29_236, k141_0_94, k141_25_19